# Carbon metabolism - Kangiella koreensis
KEGG pathway kko01200
Organism: Kangiella koreensis (Prokaryotes > Bacteria > other Gammaproteobacteria > Kangiella)
Projected from a reference pathway through KEGG orthologs, so not all of it need apply to this organism.
Class: Pathway map

Carbon metabolism is the most basic aspect of life. This map presents an overall view of central carbon metabolism, where the number of carbons is shown for each compound denoted by a circle, excluding a cofactor (CoA, CoM, THF, or THMPT) that is replaced by an asterisk. The map contains carbon utilization pathways of glycolysis (map00010), pentose phosphate pathway (map00030), and citrate cycle (map00020), and six known carbon fixation pathways (map00710 and map00720) as well as some pathways of methane metabolism (map00680). The six carbon fixation pathways are: (1) reductive pentose phosphate cycle (Calvin cycle) in plants and cyanobacteria that perform oxygenic photosynthesis, (2) reductive citrate cycle in photosynthetic green sulfur bacteria and some chemolithoautotrophs, (3) 3-hydroxypropionate bi-cycle in photosynthetic green nonsulfur bacteria, two variants of 4-hydroxybutyrate pathways in Crenarchaeota called (4) hydroxypropionate-hydroxybutyrate cycle and (5) dicarboxylate-hydroxybutyrate cycle, and (6) reductive acetyl-CoA pathway in methanogenic bacteria.

Citrate cycle (TCA cycle, Krebs cycle) (module M00009, complete in this genome):
Step 1: Acetyl-CoA + Oxaloacetate <=> Citrate. Citrate + CoA <=> Acetyl-CoA + H2O + Oxaloacetate (R00351, EC 2.3.3.1, 2.3.3.5). Catalysed by citrate synthase: Kkor_1546; 2-methylcitrate synthase: Kkor_0999.
Step 2: Citrate => Isocitrate. Citrate <=> cis-Aconitate + H2O (R01325, EC 4.2.1.3). Catalysed by aconitate hydratase: Kkor_2204; aconitate hydratase 2 / 2-methylisocitrate dehydratase: Kkor_1049. Then: Isocitrate <=> cis-Aconitate + H2O (R01900, EC 4.2.1.3). Catalysed by aconitate hydratase: Kkor_2204; aconitate hydratase 2 / 2-methylisocitrate dehydratase: Kkor_1049. Alternatively: Citrate <=> Isocitrate (R01324, EC 4.2.1.3). Catalysed by aconitate hydratase: Kkor_2204; aconitate hydratase 2 / 2-methylisocitrate dehydratase: Kkor_1049.
Step 3: Isocitrate => 2-Oxoglutarate. Isocitrate + NADP+ <=> Oxalosuccinate + NADPH + H+ (R01899, EC 1.1.1.42). Catalysed by isocitrate dehydrogenase: Kkor_1100. Then: Oxalosuccinate <=> 2-Oxoglutarate + CO2 (R00268, EC 1.1.1.42). Catalysed by isocitrate dehydrogenase: Kkor_1100. Alternatively: Isocitrate + NADP+ <=> 2-Oxoglutarate + CO2 + NADPH + H+ (R00267, EC 1.1.1.42). Catalysed by isocitrate dehydrogenase: Kkor_1100.
Step 4: 2-Oxoglutarate + Enzyme N6-(lipoyl)lysine => [Dihydrolipoyllysine-residue succinyltransferase] S-succinyldihydrolipoyllysine. 2-Oxoglutarate + Thiamin diphosphate <=> 3-Carboxy-1-hydroxypropyl-ThPP + CO2 (R00621, EC 1.2.4.2). Catalysed by 2-oxoglutarate dehydrogenase E1 component: Kkor_1541. Then: 3-Carboxy-1-hydroxypropyl-ThPP + Enzyme N6-(lipoyl)lysine <=> [Dihydrolipoyllysine-residue succinyltransferase] S-succinyldihydrolipoyllysine + Thiamin diphosphate (R03316, EC 1.2.4.2). Catalysed by 2-oxoglutarate dehydrogenase E1 component: Kkor_1541. Alternatively: 2-Oxoglutarate + Enzyme N6-(lipoyl)lysine <=> [Dihydrolipoyllysine-residue succinyltransferase] S-succinyldihydrolipoyllysine + CO2 (R01700, EC 1.2.4.2). Catalysed by 2-oxoglutarate dehydrogenase E1 component: Kkor_1541.
Step 5: [Dihydrolipoyllysine-residue succinyltransferase] S-succinyldihydrolipoyllysine => Succinyl-CoA + Enzyme N6-(dihydrolipoyl)lysine. Succinyl-CoA + Enzyme N6-(dihydrolipoyl)lysine <=> CoA + [Dihydrolipoyllysine-residue succinyltransferase] S-succinyldihydrolipoyllysine (R02570, EC 2.3.1.61). Catalysed by 2-oxoglutarate dehydrogenase E2 component (dihydrolipoamide succinyltransferase): Kkor_1540.
Step 6: Enzyme N6-(dihydrolipoyl)lysine => Enzyme N6-(lipoyl)lysine. Enzyme N6-(dihydrolipoyl)lysine + NAD+ <=> Enzyme N6-(lipoyl)lysine + NADH + H+ (R07618, EC 1.8.1.4). Catalysed by dihydrolipoyl dehydrogenase: Kkor_0714.
Step 7: Succinyl-CoA <=> Succinate. ATP + Succinate + CoA <=> ADP + Orthophosphate + Succinyl-CoA (R00405, EC 6.2.1.5). Catalysed by succinyl-CoA synthetase alpha subunit: Kkor_1538; succinyl-CoA synthetase beta subunit: Kkor_1539.
Step 8: Succinate <=> Fumarate. Quinone + Succinate <=> Hydroquinone + Fumarate (R02164, EC 1.3.5.1). Catalysed by succinate dehydrogenase flavoprotein subunit: Kkor_1543; succinate dehydrogenase iron-sulfur subunit: Kkor_1542; succinate dehydrogenase cytochrome b subunit: Kkor_1545; succinate dehydrogenase membrane anchor subunit: Kkor_1544.
Step 9: Fumarate <=> (S)-Malate. (S)-Malate <=> Fumarate + H2O (R01082, EC 4.2.1.2). Catalysed by fumarate hydratase, class I: Kkor_0997; fumarate hydratase, class II: Kkor_1778.
Step 10: (S)-Malate <=> Oxaloacetate. (S)-Malate + NAD+ <=> Oxaloacetate + NADH + H+ (R00342, EC 1.1.1.37). Catalysed by malate dehydrogenase: Kkor_2420.

Methylcitrate cycle (module M00982, complete in this genome):
Step 1: Oxaloacetate + Propanoyl-CoA <=> 2-Methylcitrate. 2-Methylcitrate + CoA <=> Propanoyl-CoA + Oxaloacetate + H2O (R00931, EC 2.3.3.5). Catalysed by 2-methylcitrate synthase: Kkor_0999.
Step 2: 2-Methylcitrate => 2-Methyl-trans-aconitate. 2-Methylcitrate <=> 2-Methyl-trans-aconitate + H2O (R11263, EC 4.2.1.117). Catalysed by 2-methylcitrate dehydratase (2-methyl-trans-aconitate forming): Kkor_1000.
Step 3: 2-Methyl-trans-aconitate <=> (Z)-But-2-ene-1,2,3-tricarboxylate (R11264, EC 5.3.3.-). Catalysed by 2-methylaconitate isomerase: Kkor_1002.
* Alternative to steps 2-3: 2-Methylcitrate => (Z)-But-2-ene-1,2,3-tricarboxylate. 2-Methylcitrate <=> (Z)-But-2-ene-1,2,3-tricarboxylate + H2O (R04424, EC 4.2.1.79). Catalysed by 2-methylcitrate dehydratase: Kkor_1010.
Step 4: (Z)-But-2-ene-1,2,3-tricarboxylate <=> (2S,3R)-3-Hydroxybutane-1,2,3-tricarboxylate. (2S,3R)-3-Hydroxybutane-1,2,3-tricarboxylate <=> (Z)-But-2-ene-1,2,3-tricarboxylate + H2O (R04425, EC 4.2.1.99). Catalysed by aconitate hydratase 2 / 2-methylisocitrate dehydratase: Kkor_1049; aconitate hydratase A / 2-methylisocitrate dehydratase: Kkor_2204.
Step 5: (2S,3R)-3-Hydroxybutane-1,2,3-tricarboxylate <=> Succinate. (2S,3R)-3-Hydroxybutane-1,2,3-tricarboxylate <=> Pyruvate + Succinate (R00409, EC 4.1.3.30). Catalysed by methylisocitrate lyase: Kkor_0998.
Step 6: Succinate <=> Fumarate. Reaction R02164 (Kkor_1543, Kkor_1542, Kkor_1545, Kkor_1544), as in step 8 of module M00009.
Step 7: Fumarate <=> (S)-Malate. Reaction R01082 (Kkor_0997, Kkor_1778), as in step 9 of module M00009.
Step 8: (S)-Malate <=> Oxaloacetate. Reaction R00342 (Kkor_2420), as in step 10 of module M00009.

Glycolysis, core module involving three-carbon compounds (module M00002, complete in this genome):
Step 1: Glycerone phosphate <=> D-Glyceraldehyde 3-phosphate. D-Glyceraldehyde 3-phosphate <=> Glycerone phosphate (R01015, EC 5.3.1.1). Catalysed by triosephosphate isomerase (TIM): Kkor_2353.
Step 2: D-Glyceraldehyde 3-phosphate <=> 3-Phospho-D-glyceroyl phosphate. D-Glyceraldehyde 3-phosphate + Orthophosphate + NAD+ <=> 3-Phospho-D-glyceroyl phosphate + NADH + H+ (R01061, EC 1.2.1.12). Catalysed by glyceraldehyde 3-phosphate dehydrogenase (phosphorylating): Kkor_2482.
Step 3: 3-Phospho-D-glyceroyl phosphate <=> 3-Phospho-D-glycerate. ATP + 3-Phospho-D-glycerate <=> ADP + 3-Phospho-D-glyceroyl phosphate (R01512, EC 2.7.2.3). Catalysed by phosphoglycerate kinase: Kkor_2481.
Step 4: 3-Phospho-D-glycerate <=> 2-Phospho-D-glycerate. 2-Phospho-D-glycerate <=> 3-Phospho-D-glycerate (R01518, EC 5.4.2.12). Catalysed by 2,3-bisphosphoglycerate-independent phosphoglycerate mutase: Kkor_2299.
Step 5: 2-Phospho-D-glycerate <=> Phosphoenolpyruvate. 2-Phospho-D-glycerate <=> Phosphoenolpyruvate + H2O (R00658, EC 4.2.1.11). Catalysed by enolase 1/2/3: Kkor_0851.
Step 6: Phosphoenolpyruvate => Pyruvate. ATP + Pyruvate <=> ADP + Phosphoenolpyruvate (R00200, EC 2.7.1.40). Catalysed by pyruvate kinase: Kkor_1559.

Glycine cleavage system (module M00621, complete in this genome):
Step 1: Glycine + Lipoylprotein <=> [Protein]-S8-aminomethyldihydrolipoyllysine + CO2 (R03425, EC 1.4.4.2). Catalysed by glycine cleavage system P protein (glycine dehydrogenase): Kkor_2455.
Step 2: [Protein]-S8-aminomethyldihydrolipoyllysine + Tetrahydrofolate <=> Dihydrolipoylprotein + 5,10-Methylenetetrahydrofolate + Ammonia (R04125, EC 2.1.2.10). Catalysed by glycine cleavage system T protein (aminomethyltransferase): Kkor_2457.
Step 3: Dihydrolipoylprotein => Lipoylprotein. Dihydrolipoylprotein + NAD+ <=> Lipoylprotein + NADH + H+ (R03815, EC 1.8.1.4). Catalysed by dihydrolipoyl dehydrogenase: Kkor_0714.
Step 4: From the substrate of step 2: Glycine + Tetrahydrofolate => Ammonia + 5,10-Methylenetetrahydrofolate. Glycine + Tetrahydrofolate + NAD+ <=> 5,10-Methylenetetrahydrofolate + Ammonia + CO2 + NADH + H+ (R01221, EC 1.4.1.27). Catalysed by glycine cleavage system P protein (glycine dehydrogenase): Kkor_2455; dihydrolipoyl dehydrogenase: Kkor_0714; glycine cleavage system T protein (aminomethyltransferase): Kkor_2457; glycine cleavage system H protein: Kkor_2456.

Serine biosynthesis, glycerate-3P => serine (module M00020, complete in this genome):
Step 1: 3-Phospho-D-glycerate => 3-Phosphonooxypyruvate. 3-Phospho-D-glycerate + NAD+ <=> 3-Phosphonooxypyruvate + NADH + H+ (R01513, EC 1.1.1.95). Catalysed by D-3-phosphoglycerate dehydrogenase / 2-oxoglutarate reductase: Kkor_2479.
Step 2: 3-Phosphonooxypyruvate => O-Phospho-L-serine. O-Phospho-L-serine + 2-Oxoglutarate <=> 3-Phosphonooxypyruvate + L-Glutamate (R04173, EC 2.6.1.52). Catalysed by phosphoserine aminotransferase: Kkor_0893.
Step 3: O-Phospho-L-serine => L-Serine. O-Phospho-L-serine + H2O <=> L-Serine + Orthophosphate (R00582, EC 3.1.3.3). Catalysed by phosphoserine phosphatase: Kkor_2005.

Cysteine biosynthesis, serine => cysteine (module M00021, complete in this genome):
Step 1: L-Serine => O-Acetyl-L-serine. L-Serine + Acetyl-CoA <=> O-Acetyl-L-serine + CoA (R00586, EC 2.3.1.30). Catalysed by serine O-acetyltransferase: Kkor_1508.
Step 2: O-Acetyl-L-serine + Hydrogen sulfide => L-Cysteine. O-Acetyl-L-serine + Hydrogen sulfide <=> L-Cysteine + Acetate (R00897, EC 2.5.1.47). Catalysed by cysteine synthase: Kkor_0123, Kkor_1615.

Reductive pentose phosphate cycle (Calvin cycle) (module M00165, partly present):
Step 1: CO2 + D-Ribulose 1,5-bisphosphate => 3-Phospho-D-glycerate. Reaction R00024. No gene is listed for this step.
Step 2: 3-Phospho-D-glycerate <=> 3-Phospho-D-glyceroyl phosphate. Reaction R01512 (Kkor_2481), as in step 3 of module M00002.
Step 3: 3-Phospho-D-glyceroyl phosphate <=> D-Glyceraldehyde 3-phosphate. Reaction R01061 (Kkor_2482), as in step 2 of module M00002.
Step 4: D-Glyceraldehyde 3-phosphate <=> Glycerone phosphate. Reaction R01015 (Kkor_2353), as in step 1 of module M00002.
Step 5: D-Glyceraldehyde 3-phosphate + Glycerone phosphate <=> D-Fructose 1,6-bisphosphate. D-Fructose 1,6-bisphosphate <=> Glycerone phosphate + D-Glyceraldehyde 3-phosphate (R01068, EC 4.1.2.13). Catalysed by fructose-bisphosphate aldolase, class II: Kkor_2480.
Step 6: D-Fructose 1,6-bisphosphate => D-Fructose 6-phosphate. Reaction R00762. No gene is listed for this step.
Step 7: D-Fructose 6-phosphate + D-Glyceraldehyde 3-phosphate <=> D-Erythrose 4-phosphate + D-Xylulose 5-phosphate (R01067, EC 2.2.1.1). Catalysed by transketolase: Kkor_2483.
Step 8: D-Erythrose 4-phosphate + Glycerone phosphate => Sedoheptulose 1,7-bisphosphate. Sedoheptulose 1,7-bisphosphate <=> Glycerone phosphate + D-Erythrose 4-phosphate (R01829, EC 4.1.2.13). Catalysed by fructose-bisphosphate aldolase, class II: Kkor_2480.
Step 9: From the product of step 7: D-Erythrose 4-phosphate + D-Fructose 6-phosphate <=> Sedoheptulose 7-phosphate + D-Glyceraldehyde 3-phosphate. Reaction R08575. No gene is listed for this step.
Step 10: From the product of step 8: Sedoheptulose 1,7-bisphosphate => Sedoheptulose 7-phosphate. Reaction R01845. No gene is listed for this step.
Step 11: Sedoheptulose 7-phosphate + D-Glyceraldehyde 3-phosphate <=> D-Ribose 5-phosphate + D-Xylulose 5-phosphate (R01641, EC 2.2.1.1). Catalysed by transketolase: Kkor_2483.
Step 12: D-Ribose 5-phosphate <=> D-Ribulose 5-phosphate (R01056, EC 5.3.1.6). Catalysed by ribose 5-phosphate isomerase A: Kkor_2473.
Step 13: From the product of step 11: D-Xylulose 5-phosphate <=> D-Ribulose 5-phosphate. D-Ribulose 5-phosphate <=> D-Xylulose 5-phosphate (R01529, EC 5.1.3.1). Catalysed by ribulose-phosphate 3-epimerase: Kkor_0151.
Step 14: D-Ribulose 5-phosphate => D-Ribulose 1,5-bisphosphate. Reaction R01523. No gene is listed for this step.

Further reactions:
* Acetyl-CoA => Malonyl-CoA. ATP + Acetyl-CoA + HCO3- <=> ADP + Orthophosphate + Malonyl-CoA (R00742, EC 6.4.1.2). Catalysed by acetyl-CoA carboxylase, biotin carboxylase subunit: Kkor_0254; acetyl-CoA carboxylase carboxyl transferase subunit alpha: Kkor_1878; acetyl-CoA carboxylase carboxyl transferase subunit beta: Kkor_1484; acetyl-CoA carboxylase biotin carboxyl carrier protein: Kkor_0255.
* 3-Hydroxypropionyl-CoA => Propenoyl-CoA. 3-Hydroxypropionyl-CoA <=> Propenoyl-CoA + H2O (R03045, EC 4.2.1.17). Catalysed by 3-hydroxyacyl-CoA dehydrogenase / enoyl-CoA hydratase / 3-hydroxybutyryl-CoA epimerase: Kkor_1978; 3-hydroxyacyl-CoA dehydrogenase / enoyl-CoA hydratase / 3-hydroxybutyryl-CoA epimerase / enoyl-CoA isomerase: Kkor_0013.
* L-erythro-3-Methylmalyl-CoA <=> 2-Methylfumaryl-CoA. L-erythro-3-Methylmalyl-CoA <=> 2-Methylfumaryl-CoA + H2O (R05076, EC 4.2.1.148). Catalysed by 2-methylfumaryl-CoA hydratase: Kkor_1561.
* Crotonoyl-CoA <=> (S)-3-Hydroxybutanoyl-CoA. (S)-3-Hydroxybutanoyl-CoA <=> Crotonoyl-CoA + H2O (R03026, EC 4.2.1.17). Catalysed by 3-hydroxyacyl-CoA dehydrogenase / enoyl-CoA hydratase / 3-hydroxybutyryl-CoA epimerase: Kkor_1978; 3-hydroxyacyl-CoA dehydrogenase / enoyl-CoA hydratase / 3-hydroxybutyryl-CoA epimerase / enoyl-CoA isomerase: Kkor_0013.
* (S)-3-Hydroxybutanoyl-CoA <=> Acetoacetyl-CoA. (S)-3-Hydroxybutanoyl-CoA + NAD+ <=> Acetoacetyl-CoA + NADH + H+ (R01975, EC 1.1.1.35). Catalysed by 3-hydroxyacyl-CoA dehydrogenase / enoyl-CoA hydratase / 3-hydroxybutyryl-CoA epimerase: Kkor_1978; 3-hydroxyacyl-CoA dehydrogenase / enoyl-CoA hydratase / 3-hydroxybutyryl-CoA epimerase / enoyl-CoA isomerase: Kkor_0013.
* Acetoacetyl-CoA <=> Acetyl-CoA. 2 Acetyl-CoA <=> CoA + Acetoacetyl-CoA (R00238, EC 2.3.1.9). Catalysed by acetyl-CoA C-acetyltransferase: Kkor_1060.
* Pyruvate => Phosphoenolpyruvate. ATP + Pyruvate + H2O <=> AMP + Phosphoenolpyruvate + Orthophosphate (R00199, EC 2.7.9.2). Catalysed by pyruvate, water dikinase: Kkor_1420.
* D-Fructose 6-phosphate => D-Fructose 1,6-bisphosphate. ATP + D-Fructose 6-phosphate <=> ADP + D-Fructose 1,6-bisphosphate (R00756, EC 2.7.1.11). Catalysed by ATP-dependent phosphofructokinase / diphosphate-dependent phosphofructokinase: Kkor_0601.
* Glycine => L-Serine. 5,10-Methylenetetrahydrofolate + Glycine + H2O <=> Tetrahydrofolate + L-Serine (R00945, EC 2.1.2.1). Catalysed by glycine hydroxymethyltransferase: Kkor_0469.
* Hydroxypyruvate => D-Glycerate. D-Glycerate + NAD+ <=> Hydroxypyruvate + NADH + H+ (R01388, EC 1.1.1.29). Catalysed by glycerate dehydrogenase: Kkor_0180.
* (S)-Malate <=> Pyruvate. (S)-Malate + NAD+ <=> Pyruvate + CO2 + NADH + H+ (R00214, EC 1.1.1.38). Catalysed by malate dehydrogenase (oxaloacetate-decarboxylating): Kkor_2441.
* Acetate => Acetyl-CoA. ATP + Acetate + CoA <=> AMP + Diphosphate + Acetyl-CoA (R00235, EC 6.2.1.1). Catalysed by acetyl-CoA synthetase: Kkor_0349, Kkor_1563.
* 10-Formyltetrahydrofolate => 5,10-Methenyltetrahydrofolate. 5,10-Methenyltetrahydrofolate + H2O <=> 10-Formyltetrahydrofolate + H+ (R01655, EC 3.5.4.9). Catalysed by methylenetetrahydrofolate dehydrogenase (NADP+) / methenyltetrahydrofolate cyclohydrolase: Kkor_1959.
* 5,10-Methenyltetrahydrofolate => 5,10-Methylenetetrahydrofolate. 5,10-Methylenetetrahydrofolate + NADP+ <=> 5,10-Methenyltetrahydrofolate + NADPH (R01220, EC 1.5.1.5). Catalysed by methylenetetrahydrofolate dehydrogenase (NADP+) / methenyltetrahydrofolate cyclohydrolase: Kkor_1959.
* 5,10-Methylenetetrahydrofolate => 5-Methyltetrahydrofolate. 5-Methyltetrahydrofolate + NAD+ <=> 5,10-Methylenetetrahydrofolate + NADH + H+ (R07168, EC 1.5.1.54). Catalysed by methylenetetrahydrofolate reductase (NADH): Kkor_1610.
* Propanoyl-CoA => Propenoyl-CoA. Electron-transferring flavoprotein + Propanoyl-CoA <=> Reduced electron-transferring flavoprotein + Propenoyl-CoA (R04432, EC 1.3.8.1). Catalysed by butyryl-CoA dehydrogenase: Kkor_1059.
* Oxaloacetate => Phosphoenolpyruvate. ATP + Oxaloacetate <=> ADP + Phosphoenolpyruvate + CO2 (R00341, EC 4.1.1.49). Catalysed by phosphoenolpyruvate carboxykinase (ATP): Kkor_1676.
* D-Ribose 5-phosphate <=> 5-Phospho-alpha-D-ribose 1-diphosphate. ATP + D-Ribose 5-phosphate <=> AMP + 5-Phospho-alpha-D-ribose 1-diphosphate (R01049, EC 2.7.6.1). Catalysed by ribose-phosphate pyrophosphokinase: Kkor_0626, Kkor_1311, Kkor_1365.
* Pyruvate => Acetyl-CoA. Pyruvate + CoA + NAD+ <=> Acetyl-CoA + CO2 + NADH + H+ (R00209, EC 1.2.1.104). Catalysed by pyruvate dehydrogenase E1 component: Kkor_0712; dihydrolipoyl dehydrogenase: Kkor_0714; pyruvate dehydrogenase E2 component (dihydrolipoyllysine-residue acetyltransferase): Kkor_0713.
* Crotonoyl-CoA => Butanoyl-CoA. Butanoyl-CoA + NAD+ <=> Crotonoyl-CoA + NADH + H+ (R01171, EC 1.3.1.44). Catalysed by enoyl-[acyl-carrier protein] reductase / trans-2-enoyl-CoA reductase (NAD+): Kkor_0610.
* Butanoyl-CoA => Crotonoyl-CoA. Butanoyl-CoA + FAD <=> FADH2 + Crotonoyl-CoA (R01175, EC 1.3.8.1). Catalysed by butyryl-CoA dehydrogenase: Kkor_1059.
* 2-Oxoglutarate => Succinyl-CoA. 2-Oxoglutarate + CoA + NAD+ <=> Succinyl-CoA + CO2 + NADH + H+ (R08549, EC 1.2.1.105). Catalysed by 2-oxoglutarate dehydrogenase E1 component: Kkor_1541; dihydrolipoyl dehydrogenase: Kkor_0714; 2-oxoglutarate dehydrogenase E2 component (dihydrolipoamide succinyltransferase): Kkor_1540.
* L-Serine => Ammonia + Pyruvate. L-Serine <=> Pyruvate + Ammonia (R00220, EC 4.3.1.17). Catalysed by L-serine dehydratase: Kkor_0994.
* Formaldehyde => Formate. S-Formylglutathione + H2O <=> Formate + Glutathione (R00527, EC 3.1.2.12). Catalysed by S-formylglutathione hydrolase: Kkor_2047.
* Formaldehyde => Formate. S-(Hydroxymethyl)glutathione + NAD+ <=> S-Formylglutathione + NADH + H+ (R06983, EC 1.1.1.284). Catalysed by S-(hydroxymethyl)glutathione dehydrogenase / alcohol dehydrogenase: Kkor_2048.

Modules complete in this genome:
* Serine biosynthesis, glycerate-3P => serine (M00020)
* Cysteine biosynthesis, serine => cysteine (M00021)
* Citrate cycle, first carbon oxidation, oxaloacetate => 2-oxoglutarate (M00010)
* Citrate cycle, second carbon oxidation, 2-oxoglutarate => oxaloacetate (M00011)
* Glycolysis, core module involving three-carbon compounds (M00002)
* PRPP biosynthesis, ribose-5P => PRPP (M00005)
* Citrate cycle (TCA cycle, Krebs cycle) (M00009)
* Glycine cleavage system (M00621)
* Pyruvate oxidation, pyruvate => acetyl-CoA (M00307)
* Methylcitrate cycle (M00982)
